Pathway: Biosynthesis of cofactors - Bartonella bacilliformis
KEGG pathway bbk01240
Organism: Bartonella bacilliformis (Prokaryotes > Bacteria > Alphaproteobacteria > Bartonella)
Derived from the reference map by orthology, which does not show that the pathway is active here.
Class: Pathway map

Pyrimidine ribonucleotide biosynthesis, UMP => UDP/UTP,CDP/CTP (module M00052, complete in this genome)
Step 1: UMP <=> UDP. ATP + UMP <=> ADP + UDP (R00158, EC 2.7.4.22). Catalysed by uridylate kinase: pyrH (BARBAKC583_0585).
Step 2: UDP <=> UTP. ATP + UDP <=> ADP + UTP (R00156, EC 2.7.4.6). Catalysed by nucleoside-diphosphate kinase: ndk (BARBAKC583_0514).
Step 3: UTP => CTP. ATP + UTP + Ammonia <=> ADP + Orthophosphate + CTP (R00571, EC 6.3.4.2). Catalysed by CTP synthase: pyrG (BARBAKC583_0530). Alternatively: ATP + UTP + L-Glutamine + H2O <=> ADP + Orthophosphate + CTP + L-Glutamate (R00573, EC 6.3.4.2). Catalysed by CTP synthase: pyrG.
Step 4: CTP <=> CDP. ATP + CDP <=> ADP + CTP (R00570, EC 2.7.4.6). Catalysed by nucleoside-diphosphate kinase: ndk.

Coenzyme A biosynthesis, pantothenate => CoA (module M00120, complete in this genome)
Step 1: Pantothenate => D-4'-Phosphopantothenate. ATP + Pantothenate <=> ADP + D-4'-Phosphopantothenate (R03018, EC 2.7.1.33). Catalysed by type I pantothenate kinase: coaA (BARBAKC583_1263).
Step 2: D-4'-Phosphopantothenate => (R)-4'-Phosphopantothenoyl-L-cysteine. CTP + D-4'-Phosphopantothenate + L-Cysteine <=> CMP + Diphosphate + (R)-4'-Phosphopantothenoyl-L-cysteine (R04231, EC 6.3.2.5). Catalysed by phosphopantothenoylcysteine decarboxylase / phosphopantothenate---cysteine ligase: coaBC (BARBAKC583_1349).
Step 3: (R)-4'-Phosphopantothenoyl-L-cysteine => Pantetheine 4'-phosphate. (R)-4'-Phosphopantothenoyl-L-cysteine <=> Pantetheine 4'-phosphate + CO2 (R03269, EC 4.1.1.36). Catalysed by phosphopantothenoylcysteine decarboxylase / phosphopantothenate---cysteine ligase: coaBC.
Step 4: Pantetheine 4'-phosphate => Dephospho-CoA. ATP + Pantetheine 4'-phosphate <=> Diphosphate + Dephospho-CoA (R03035, EC 2.7.7.3). Catalysed by pantetheine-phosphate adenylyltransferase: coaD (BARBAKC583_0738).
Step 5: Dephospho-CoA => CoA. ATP + Dephospho-CoA <=> ADP + CoA (R00130, EC 2.7.1.24). Catalysed by dephospho-CoA kinase: coaE (BARBAKC583_0005).

Adenine ribonucleotide biosynthesis, IMP => ADP,ATP (module M00049, complete in this genome)
Step 1: IMP => N6-(1,2-Dicarboxyethyl)-AMP. GTP + IMP + L-Aspartate <=> GDP + Orthophosphate + N6-(1,2-Dicarboxyethyl)-AMP (R01135, EC 6.3.4.4). Catalysed by adenylosuccinate synthase: purA (BARBAKC583_0285).
Step 2: N6-(1,2-Dicarboxyethyl)-AMP => AMP. N6-(1,2-Dicarboxyethyl)-AMP <=> Fumarate + AMP (R01083, EC 4.3.2.2). Catalysed by adenylosuccinate lyase: purB (BARBAKC583_0857).
Step 3: AMP => ADP. ATP + AMP <=> 2 ADP (R00127, EC 2.7.4.3). Catalysed by adenylate kinase: adk (BARBAKC583_0719).
Step 4: ADP => ATP. ATP + NDP <=> ADP + Nucleoside triphosphate (R00331, EC 2.7.4.6). Catalysed by nucleoside-diphosphate kinase: ndk.

Lipoic acid biosynthesis, plants and bacteria, octanoyl-ACP => dihydrolipoyl-E2/H (module M00881, complete in this genome)
Step 1: Octanoyl-[acp] => [Lipoyl-carrier protein E2]-N6-octanoyl-L-lysine. Octanoyl-[acp] + Lipoyl-carrier protein E2 <=> [Lipoyl-carrier protein E2]-N6-octanoyl-L-lysine + Acyl-carrier protein (R12427, EC 2.3.1.181). Catalysed by lipoyl(octanoyl) transferase: lipB (BARBAKC583_0898).
Step 2: [Lipoyl-carrier protein E2]-N6-octanoyl-L-lysine => Enzyme N6-(dihydrolipoyl)lysine. [Lipoyl-carrier protein E2]-N6-octanoyl-L-lysine + [Fe-S] cluster scaffold protein carrying a [4Fe-4S]2+ cluster + 2 S-Adenosyl-L-methionine + 2 Reduced [2Fe-2S] ferredoxin + 8 H+ <=> Enzyme N6-(dihydrolipoyl)lysine + [Fe-S] cluster scaffold protein + 2 Hydrogen sulfide + 4 Fe2+ + 2 L-Methionine + 2 5'-Deoxyadenosine + 2 Oxidized [2Fe-2S] ferredoxin (R12423, EC 2.8.1.8). Catalysed by lipoyl synthase: lipA (BARBAKC583_0538).
Step 3: From the substrate of step 1: Octanoyl-[acp] => [Glycine cleavage system H]-N6-octanoyl-L-lysine. Octanoyl-[acp] + Glycine cleavage system H <=> [Glycine cleavage system H]-N6-octanoyl-L-lysine + Acyl-carrier protein (R12428, EC 2.3.1.181). Catalysed by lipoyl(octanoyl) transferase: lipB.
Step 4: [Glycine cleavage system H]-N6-octanoyl-L-lysine => Dihydrolipoylprotein. [Glycine cleavage system H]-N6-octanoyl-L-lysine + [Fe-S] cluster scaffold protein carrying a [4Fe-4S]2+ cluster + 2 S-Adenosyl-L-methionine + 2 Reduced [2Fe-2S] ferredoxin + 8 H+ <=> Dihydrolipoylprotein + [Fe-S] cluster scaffold protein + 2 Hydrogen sulfide + 4 Fe2+ + 2 L-Methionine + 2 5'-Deoxyadenosine + 2 Oxidized [2Fe-2S] ferredoxin (R12424, EC 2.8.1.8). Catalysed by lipoyl synthase: lipA.

Glutathione biosynthesis, glutamate => glutathione (module M00118, complete in this genome)
Step 1: L-Glutamate => gamma-L-Glutamyl-L-cysteine. ATP + L-Glutamate + L-Cysteine <=> ADP + Orthophosphate + gamma-L-Glutamyl-L-cysteine (R00894, EC 6.3.2.2). Catalysed by glutamate---cysteine ligase: BARBAKC583_0301.
Step 2: gamma-L-Glutamyl-L-cysteine => Glutathione. ATP + gamma-L-Glutamyl-L-cysteine + Glycine <=> ADP + Orthophosphate + Glutathione (R00497, EC 6.3.2.3). Catalysed by glutathione synthase: gshB (BARBAKC583_1229).

Riboflavin biosynthesis, plants and bacteria, GTP => riboflavin/FMN/FAD (module M00125, partly present)
Step 1: GTP => 2,5-Diamino-6-(5-phospho-D-ribosylamino)pyrimidin-4(3H)-one. GTP + 4 H2O <=> Formate + 2,5-Diamino-6-(5-phospho-D-ribosylamino)pyrimidin-4(3H)-one + 2 Orthophosphate (R00425, EC 3.5.4.25). Catalysed by 3,4-dihydroxy 2-butanone 4-phosphate synthase / GTP cyclohydrolase II: ribBA (BARBAKC583_0398).
Step 2: 2,5-Diamino-6-(5-phospho-D-ribosylamino)pyrimidin-4(3H)-one => 5-Amino-6-(5'-phosphoribosylamino)uracil. 2,5-Diamino-6-(5-phospho-D-ribosylamino)pyrimidin-4(3H)-one + H2O <=> 5-Amino-6-(5'-phosphoribosylamino)uracil + Ammonia (R03459, EC 3.5.4.26). Catalysed by diaminohydroxyphosphoribosylaminopyrimidine deaminase / 5-amino-6-(5-phosphoribosylamino)uracil reductase: ribD (BARBAKC583_0631).
Step 3: 5-Amino-6-(5'-phosphoribosylamino)uracil => 5-Amino-6-(5'-phospho-D-ribitylamino)uracil. 5-Amino-6-(5'-phospho-D-ribitylamino)uracil + NADP+ <=> 5-Amino-6-(5'-phosphoribosylamino)uracil + NADPH + H+ (R03458, EC 1.1.1.193). Catalysed by diaminohydroxyphosphoribosylaminopyrimidine deaminase / 5-amino-6-(5-phosphoribosylamino)uracil reductase: ribD.
Step 4: 5-Amino-6-(5'-phospho-D-ribitylamino)uracil => 5-Amino-6-(1-D-ribitylamino)uracil. Reaction R07280. No gene is listed for this step.
Step 5: New starting compound: D-Ribulose 5-phosphate => L-3,4-Dihydroxybutan-2-one 4-phosphate. D-Ribulose 5-phosphate <=> L-3,4-Dihydroxybutan-2-one 4-phosphate + Formate (R07281, EC 4.1.99.12). Catalysed by 3,4-dihydroxy 2-butanone 4-phosphate synthase / GTP cyclohydrolase II: ribBA.
Step 6: 5-Amino-6-(1-D-ribitylamino)uracil + L-3,4-Dihydroxybutan-2-one 4-phosphate => 6,7-Dimethyl-8-(D-ribityl)lumazine. 5-Amino-6-(1-D-ribitylamino)uracil + L-3,4-Dihydroxybutan-2-one 4-phosphate <=> 6,7-Dimethyl-8-(D-ribityl)lumazine + 2 H2O + Orthophosphate (R04457, EC 2.5.1.78). Catalysed by 6,7-dimethyl-8-ribityllumazine synthase: ribH (BARBAKC583_0633).
Step 7: 6,7-Dimethyl-8-(D-ribityl)lumazine => Riboflavin. 2 6,7-Dimethyl-8-(D-ribityl)lumazine <=> Riboflavin + 5-Amino-6-(1-D-ribitylamino)uracil (R00066, EC 2.5.1.9). Catalysed by riboflavin synthase: ribE (BARBAKC583_0632).
Step 8: Riboflavin => FMN. ATP + Riboflavin <=> ADP + FMN (R00549, EC 2.7.1.26). Catalysed by riboflavin kinase / FMN adenylyltransferase: ribF (BARBAKC583_1163).
Step 9: FMN => FAD. ATP + FMN <=> Diphosphate + FAD (R00161, EC 2.7.7.2). Catalysed by riboflavin kinase / FMN adenylyltransferase: ribF.

Pimeloyl-ACP biosynthesis, BioC-BioH pathway, malonyl-ACP => pimeloyl-ACP (module M00572, partly present)
Step 1: Malonyl-[acyl-carrier protein] => Malonyl-[acp] methyl ester. Reaction R09543. No gene is listed for this step.
Step 2: Malonyl-[acp] methyl ester => 3-Ketoglutaryl-[acp] methyl ester. Malonyl-[acp] methyl ester + Malonyl-[acyl-carrier protein] <=> 3-Ketoglutaryl-[acp] methyl ester + CO2 + Acyl-carrier protein (R10115, EC 2.3.1.179, 2.3.1.41). Catalysed by 3-oxoacyl-[acyl-carrier-protein] synthase I: BARBAKC583_1269; 3-oxoacyl-[acyl-carrier-protein] synthase II: fabF (BARBAKC583_0499), BARBAKC583_0619.
Step 3: 3-Ketoglutaryl-[acp] methyl ester => 3-Hydroxyglutaryl-[acp] methyl ester. 3-Ketoglutaryl-[acp] methyl ester + NADPH + H+ <=> 3-Hydroxyglutaryl-[acp] methyl ester + NADP+ (R10116, EC 1.1.1.100). Catalysed by 3-oxoacyl-[acyl-carrier protein] reductase: fabG (BARBAKC583_0497).
Step 4: 3-Hydroxyglutaryl-[acp] methyl ester => Enoylglutaryl-[acp] methyl ester. 3-Hydroxyglutaryl-[acp] methyl ester <=> Enoylglutaryl-[acp] methyl ester + H2O (R10117, EC 4.2.1.59). Catalysed by 3-hydroxyacyl-[acyl-carrier-protein] dehydratase: fabZ (BARBAKC583_0591).
Step 5: Enoylglutaryl-[acp] methyl ester => Glutaryl-[acp] methyl ester. Enoylglutaryl-[acp] methyl ester + NADPH + H+ <=> Glutaryl-[acp] methyl ester + NADP+ (R10118, EC 1.3.1.10). Catalysed by enoyl-[acyl-carrier protein] reductase I: BARBAKC583_0396, BARBAKC583_1270.
Step 6: Glutaryl-[acp] methyl ester => 3-Ketopimeloyl-[acp] methyl ester. Glutaryl-[acp] methyl ester + Malonyl-[acyl-carrier protein] <=> 3-Ketopimeloyl-[acp] methyl ester + CO2 + Acyl-carrier protein (R10119, EC 2.3.1.179, 2.3.1.41). Catalysed by 3-oxoacyl-[acyl-carrier-protein] synthase I: BARBAKC583_1269; 3-oxoacyl-[acyl-carrier-protein] synthase II: fabF, BARBAKC583_0619.
Step 7: 3-Ketopimeloyl-[acp] methyl ester => 3-Hydroxypimeloyl-[acp] methyl ester. 3-Ketopimeloyl-[acp] methyl ester + NADPH + H+ <=> 3-Hydroxypimeloyl-[acp] methyl ester + NADP+ (R10120, EC 1.1.1.100). Catalysed by 3-oxoacyl-[acyl-carrier protein] reductase: fabG.
Step 8: 3-Hydroxypimeloyl-[acp] methyl ester => Enoylpimeloyl-[acp] methyl ester. 3-Hydroxypimeloyl-[acp] methyl ester <=> Enoylpimeloyl-[acp] methyl ester + H2O (R10121, EC 4.2.1.59). Catalysed by 3-hydroxyacyl-[acyl-carrier-protein] dehydratase: fabZ.
Step 9: Enoylpimeloyl-[acp] methyl ester => Pimeloyl-[acyl-carrier protein] methyl ester. Enoylpimeloyl-[acp] methyl ester + NADPH + H+ <=> Pimeloyl-[acyl-carrier protein] methyl ester + NADP+ (R10122, EC 1.3.1.10). Catalysed by enoyl-[acyl-carrier protein] reductase I: BARBAKC583_0396, BARBAKC583_1270.
Step 10: Pimeloyl-[acyl-carrier protein] methyl ester => Pimeloyl-[acyl-carrier protein]. Reaction R09725. No gene is listed for this step.

De novo pyrimidine biosynthesis, glutamine (+ PRPP) => UMP (module M00051, partly present)
Step 1: L-Glutamine => Carbamoyl phosphate. 2 ATP + L-Glutamine + HCO3- + H2O <=> 2 ADP + Orthophosphate + L-Glutamate + Carbamoyl phosphate (R00575, EC 6.3.5.5). Catalysed by carbamoyl-phosphate synthase large subunit: carB (BARBAKC583_0975); carbamoyl-phosphate synthase small subunit: carA (BARBAKC583_0972).
Step 2: Carbamoyl phosphate => N-Carbamoyl-L-aspartate. Carbamoyl phosphate + L-Aspartate <=> Orthophosphate + N-Carbamoyl-L-aspartate (R01397, EC 2.1.3.2). Catalysed by aspartate carbamoyltransferase catalytic subunit: pyrB (BARBAKC583_0839).
Step 3: N-Carbamoyl-L-aspartate => (S)-Dihydroorotate. (S)-Dihydroorotate + H2O <=> N-Carbamoyl-L-aspartate (R01993, EC 3.5.2.3). Catalysed by dihydroorotase: BARBAKC583_0480, BARBAKC583_0840.
Step 4: (S)-Dihydroorotate => Orotate. (S)-Dihydroorotate + Quinone <=> Orotate + Hydroquinone (R01868, EC 1.3.5.2). Catalysed by dihydroorotate dehydrogenase: pyrD (BARBAKC583_0293).
Step 5: Orotate + 5-Phospho-alpha-D-ribose 1-diphosphate => Orotidine 5'-phosphate. Orotidine 5'-phosphate + Diphosphate <=> Orotate + 5-Phospho-alpha-D-ribose 1-diphosphate (R01870, EC 2.4.2.10). Catalysed by orotate phosphoribosyltransferase: pyrE (BARBAKC583_0469).
Step 6: Orotidine 5'-phosphate => UMP. Orotidine 5'-phosphate <=> UMP + CO2 (R00965, EC 4.1.1.23). Catalysed by orotidine-5'-phosphate decarboxylase: pyrF (BARBAKC583_1044).

Ubiquinone biosynthesis, prokaryotes, chorismate (+ polyprenyl-PP) => ubiquinol (module M00117, partly present)
Step 1: Chorismate <=> 4-Hydroxybenzoate. 4-Hydroxybenzoate + Pyruvate <=> Chorismate (R01302, EC 4.1.3.40). Catalysed by chorismate lyase: ubiC (BARBAKC583_0971).
Step 2: 4-Hydroxybenzoate + all-trans-Polyprenyl diphosphate => 4-Hydroxy-3-polyprenylbenzoate. all-trans-Polyprenyl diphosphate + 4-Hydroxybenzoate <=> 4-Hydroxy-3-polyprenylbenzoate + Diphosphate (R05000, EC 2.5.1.39). Catalysed by 4-hydroxybenzoate polyprenyltransferase: ubiA (BARBAKC583_0393).
Step 3: 4-Hydroxy-3-polyprenylbenzoate => 2-Polyprenylphenol. Reaction R04985. No gene is listed for this step.
Step 4: 2-Polyprenylphenol => 2-Polyprenyl-6-hydroxyphenol. Reaction R08768. No gene is listed for this step.
Step 5: 2-Polyprenyl-6-hydroxyphenol => 2-Polyprenyl-6-methoxyphenol. 2-Polyprenyl-6-hydroxyphenol + S-Adenosyl-L-methionine <=> 2-Polyprenyl-6-methoxyphenol + S-Adenosyl-L-homocysteine (R08769, EC 2.1.1.222). Catalysed by 2-polyprenyl-6-hydroxyphenyl methylase / 3-demethylubiquinone-9 3-methyltransferase: ubiG (BARBAKC583_0369).
Step 6: 2-Polyprenyl-6-methoxyphenol => 2-Methoxy-6-all-trans-polyprenyl-1,4-benzoquinol. 2-Polyprenyl-6-methoxyphenol + Oxygen <=> 2-Methoxy-6-all-trans-polyprenyl-1,4-benzoquinol + H2O (R12658, EC 1.14.13.-). Catalysed by 2-octaprenyl-6-methoxyphenol hydroxylase: BARBAKC583_0092, BARBAKC583_0816.
Step 7: 2-Methoxy-6-all-trans-polyprenyl-1,4-benzoquinol => 5-Methoxy-2-methyl-3-(all-trans-polyprenyl)benzene-1,4-diol. S-Adenosyl-L-methionine + 2-Methoxy-6-all-trans-polyprenyl-1,4-benzoquinol <=> S-Adenosyl-L-homocysteine + 5-Methoxy-2-methyl-3-(all-trans-polyprenyl)benzene-1,4-diol (R09737, EC 2.1.1.201). Catalysed by demethylmenaquinone methyltransferase / 2-methoxy-6-polyprenyl-1,4-benzoquinol methylase: ubiE (BARBAKC583_1347).
Step 8: 5-Methoxy-2-methyl-3-(all-trans-polyprenyl)benzene-1,4-diol => 3-Demethylubiquinol. Reaction R12067. No gene is listed for this step.
Step 9: 3-Demethylubiquinol => Ubiquinol. S-Adenosyl-L-methionine + 3-Demethylubiquinol <=> S-Adenosyl-L-homocysteine + Ubiquinol (R12657, EC 2.1.1.64). Catalysed by 2-polyprenyl-6-hydroxyphenyl methylase / 3-demethylubiquinone-9 3-methyltransferase: ubiG.

Pyridoxal phosphate biosynthesis, erythrose-4P => pyridoxal-P (module M00124, partly present)
Step 1: D-Erythrose 4-phosphate <=> 4-Phospho-D-erythronate. Reaction R01825. No gene is listed for this step.
Step 2: 4-Phospho-D-erythronate <=> 2-Oxo-3-hydroxy-4-phosphobutanoate. Reaction R04210. No gene is listed for this step.
Step 3: 2-Oxo-3-hydroxy-4-phosphobutanoate <=> O-Phospho-4-hydroxy-L-threonine. O-Phospho-4-hydroxy-L-threonine + 2-Oxoglutarate <=> 2-Oxo-3-hydroxy-4-phosphobutanoate + L-Glutamate (R05085, EC 2.6.1.52). Catalysed by phosphoserine aminotransferase: BARBAKC583_0271.
Step 4: O-Phospho-4-hydroxy-L-threonine => 2-Amino-3-oxo-4-phosphonooxybutyrate. O-Phospho-4-hydroxy-L-threonine + NAD+ <=> 2-Amino-3-oxo-4-phosphonooxybutyrate + NADH + H+ (R05681, EC 1.1.1.262). Catalysed by 4-hydroxythreonine-4-phosphate dehydrogenase: pdxA (BARBAKC583_0504).
Step 5: 2-Amino-3-oxo-4-phosphonooxybutyrate => 3-Amino-2-oxopropyl phosphate. 2-Amino-3-oxo-4-phosphonooxybutyrate <=> 3-Amino-2-oxopropyl phosphate + CO2 (R07406, EC 1.1.1.262). Catalysed by 4-hydroxythreonine-4-phosphate dehydrogenase: pdxA.
Step 6: 3-Amino-2-oxopropyl phosphate => Pyridoxine phosphate. 3-Amino-2-oxopropyl phosphate + 1-Deoxy-D-xylulose 5-phosphate <=> Pyridoxine phosphate + Orthophosphate + 2 H2O (R05838, EC 2.6.99.2). Catalysed by pyridoxine 5-phosphate synthase: BARBAKC583_0918.
Step 7: Pyridoxine phosphate => Pyridoxal phosphate. Pyridoxine phosphate + Oxygen <=> Hydrogen peroxide + Pyridoxal phosphate (R00278, EC 1.4.3.5). Catalysed by pyridoxamine 5'-phosphate oxidase: pdxH (BARBAKC583_0394).

Thiamine biosynthesis, prokaryotes, AIR (+ DXP/glycine) => TMP/TPP (module M00895, partly present)
Step 1: Sulfur-carrier protein => Adenylyl-[sulfur-carrier protein]. Reaction R07459. No gene is listed for this step.
Step 2: Adenylyl-[sulfur-carrier protein] => Thiocarboxy-[sulfur-carrier protein]. Reaction R07461. No gene is listed for this step.
Step 3: New starting compound: Glycine => Iminoglycine. Glycine + Oxygen <=> Iminoglycine + Hydrogen peroxide (R07463, EC 1.4.3.19). Catalysed by glycine oxidase: BARBAKC583_0445.
Step 4: 1-Deoxy-D-xylulose 5-phosphate + Iminoglycine + Thiocarboxy-[sulfur-carrier protein] => 2-[(2R,5Z)-2-Carboxy-4-methylthiazol-5(2H)-ylidene]ethyl phosphate. 1-Deoxy-D-xylulose 5-phosphate + Iminoglycine + Thiocarboxy-[sulfur-carrier protein] <=> 2-[(2R,5Z)-2-Carboxy-4-methylthiazol-5(2H)-ylidene]ethyl phosphate + Sulfur-carrier protein + 2 H2O (R10247, EC 2.8.1.10). Catalysed by thiazole synthase: thiG (BARBAKC583_0443).
Step 5: 2-[(2R,5Z)-2-Carboxy-4-methylthiazol-5(2H)-ylidene]ethyl phosphate => 2-(2-Carboxy-4-methylthiazol-5-yl)ethyl phosphate. Reaction R09977. No gene is listed for this step.
Step 6: New starting compound: Aminoimidazole ribotide => 4-Amino-2-methyl-5-(phosphooxymethyl)pyrimidine. Aminoimidazole ribotide + S-Adenosyl-L-methionine <=> 4-Amino-2-methyl-5-(phosphooxymethyl)pyrimidine + 5'-Deoxyadenosine + L-Methionine + Formate + CO (R03472, EC 4.1.99.17). Catalysed by phosphomethylpyrimidine synthase: thiC (BARBAKC583_0446).
Step 7: 4-Amino-2-methyl-5-(phosphooxymethyl)pyrimidine => 4-Amino-5-hydroxymethyl-2-methylpyrimidine diphosphate. ATP + 4-Amino-2-methyl-5-(phosphooxymethyl)pyrimidine <=> ADP + 4-Amino-5-hydroxymethyl-2-methylpyrimidine diphosphate (R04509, EC 2.7.4.7). Catalysed by hydroxymethylpyrimidine/phosphomethylpyrimidine kinase: thiD (BARBAKC583_0441).
Step 8: 4-Amino-5-hydroxymethyl-2-methylpyrimidine diphosphate + 2-(2-Carboxy-4-methylthiazol-5-yl)ethyl phosphate => Thiamin monophosphate. 4-Amino-5-hydroxymethyl-2-methylpyrimidine diphosphate + 2-(2-Carboxy-4-methylthiazol-5-yl)ethyl phosphate <=> Thiamin monophosphate + Diphosphate + CO2 (R10712, EC 2.5.1.3). Catalysed by thiamine-phosphate pyrophosphorylase: BARBAKC583_0155, thiE (BARBAKC583_0442).
Step 9: Thiamin monophosphate => Thiamin diphosphate. Reaction R00617. No gene is listed for this step.

C1-unit interconversion, prokaryotes (module M00140, partly present)
Step 1: Tetrahydrofolate => 5,10-Methylenetetrahydrofolate. 5,10-Methylenetetrahydrofolate + Glycine + H2O <=> Tetrahydrofolate + L-Serine (R00945, EC 2.1.2.1). Catalysed by glycine hydroxymethyltransferase: glyA (BARBAKC583_0629).
Step 2: 5,10-Methylenetetrahydrofolate <=> 5,10-Methenyltetrahydrofolate. 5,10-Methylenetetrahydrofolate + NADP+ <=> 5,10-Methenyltetrahydrofolate + NADPH (R01220, EC 1.5.1.5). Catalysed by methylenetetrahydrofolate dehydrogenase (NADP+) / methenyltetrahydrofolate cyclohydrolase: folD (BARBAKC583_0297).
Step 3: 5,10-Methenyltetrahydrofolate <=> 10-Formyltetrahydrofolate. 5,10-Methenyltetrahydrofolate + H2O <=> 10-Formyltetrahydrofolate + H+ (R01655, EC 3.5.4.9). Catalysed by methylenetetrahydrofolate dehydrogenase (NADP+) / methenyltetrahydrofolate cyclohydrolase: folD.
Step 4: 10-Formyltetrahydrofolate => Tetrahydrofolate. Reaction R00943. No gene is listed for this step.

Pantothenate biosynthesis, valine/L-aspartate => pantothenate (module M00119, partly present)
Step 1: L-Valine <=> 3-Methyl-2-oxobutanoic acid. L-Valine + 2-Oxoglutarate <=> 3-Methyl-2-oxobutanoic acid + L-Glutamate (R01214, EC 2.6.1.42). Catalysed by branched-chain amino acid aminotransferase: ilvE (BARBAKC583_0747).
Step 2: 3-Methyl-2-oxobutanoic acid => 2-Dehydropantoate. 5,10-Methylenetetrahydrofolate + 3-Methyl-2-oxobutanoic acid + H2O <=> Tetrahydrofolate + 2-Dehydropantoate (R01226, EC 2.1.2.11). Catalysed by 3-methyl-2-oxobutanoate hydroxymethyltransferase: panB (BARBAKC583_0477).
Step 3: 2-Dehydropantoate => (R)-Pantoate. Reaction R02472. No gene is listed for this step.
Step 4: New starting compound: L-Aspartate => beta-Alanine. Reaction R00489. No gene is listed for this step.
Step 5: (R)-Pantoate + beta-Alanine => Pantothenate. ATP + (R)-Pantoate + beta-Alanine <=> AMP + Diphosphate + Pantothenate (R02473, EC 6.3.2.1). Catalysed by pantoate--beta-alanine ligase: panC (BARBAKC583_0476).

Further reactions
  Hydrogenobyrinate a,c diamide => Cob(II)yrinate a,c diamide. Hydrogenobyrinate a,c diamide + Cobalt ion + ATP + H2O <=> Cob(II)yrinate a,c diamide + Orthophosphate + ADP + H+ (R05227, EC 6.6.1.2). Catalysed by cobaltochelatase CobS: cobS (BARBAKC583_0080); cobaltochelatase CobT: cobT (BARBAKC583_0079).
  L-Glutamate => L-Glutamyl-tRNA(Glu). tRNA(Glu) + L-Glutamate + ATP <=> L-Glutamyl-tRNA(Glu) + Diphosphate + AMP (R05578, EC 6.1.1.17). Catalysed by glutamyl-tRNA synthetase: gltX1 (BARBAKC583_0600), gltX2 (BARBAKC583_0607).
  Demethylmenaquinol => Menaquinol. Demethylmenaquinol + S-Adenosyl-L-methionine <=> Menaquinol + S-Adenosyl-L-homocysteine (R09736, EC 2.1.1.163). Catalysed by demethylmenaquinone methyltransferase / 2-methoxy-6-polyprenyl-1,4-benzoquinol methylase: ubiE.
  Dimethylbenzimidazole => N1-(5-Phospho-alpha-D-ribosyl)-5,6-dimethylbenzimidazole. Nicotinate D-ribonucleotide + Dimethylbenzimidazole <=> Nicotinate + N1-(5-Phospho-alpha-D-ribosyl)-5,6-dimethylbenzimidazole + H+ (R04148, EC 2.4.2.21). Catalysed by nicotinate-nucleotide--dimethylbenzimidazole phosphoribosyltransferase: BARBAKC583_0851.
  Nicotinate D-ribonucleotide => Deamino-NAD+. ATP + Nicotinate D-ribonucleotide <=> Diphosphate + Deamino-NAD+ (R03005, EC 2.7.7.18). Catalysed by nicotinate-nucleotide adenylyltransferase: nadD (BARBAKC583_0320).
  Deamino-NAD+ => NAD+. ATP + Deamino-NAD+ + Ammonia <=> AMP + Diphosphate + NAD+ (R00189, EC 6.3.1.5). Catalysed by NAD+ synthase: nadE (BARBAKC583_0606).
  Dihydropteroate => Dihydrofolate. ATP + Dihydropteroate + L-Glutamate <=> ADP + Orthophosphate + Dihydrofolate (R02237, EC 6.3.2.12, 6.3.2.17). Catalysed by dihydrofolate synthase / folylpolyglutamate synthase: folC (BARBAKC583_1352).
  Dihydrofolate <=> Tetrahydrofolate. Tetrahydrofolate + NAD+ <=> Dihydrofolate + NADH + H+ (R00936, EC 1.5.1.3). Catalysed by dihydrofolate reductase: folA (BARBAKC583_0925).
  Dihydrofolate <=> Tetrahydrofolate. Tetrahydrofolate + NADP+ <=> Dihydrofolate + NADPH + H+ (R00939, EC 1.5.1.3). Catalysed by dihydrofolate reductase: folA.
  D-Glucose 1-phosphate => UDP-glucose. UTP + D-Glucose 1-phosphate <=> Diphosphate + UDP-glucose (R00289, EC 2.7.7.9). Catalysed by UTP--glucose-1-phosphate uridylyltransferase: galU (BARBAKC583_0334).
  Thiamine => Thiamin diphosphate. ATP + Thiamine <=> AMP + Thiamin diphosphate (R00619, EC 2.7.6.2). Catalysed by thiamine pyrophosphokinase: thiN (BARBAKC583_0128).
  3-Aminopropanal => beta-Alanine. 3-Aminopropanal + NAD+ + H2O <=> beta-Alanine + NADH + H+ (R00904, EC 1.2.1.3). Catalysed by aldehyde dehydrogenase (NAD+): BARBAKC583_0289.
  Heme => Heme O. Heme + H2O + trans,trans-Farnesyl diphosphate <=> Heme O + Diphosphate (R07411, EC 2.5.1.141). Catalysed by heme o synthase: cyoE (BARBAKC583_0405).
  Heme O => Heme A. Heme O + H2O + 2 Acceptor <=> Heme A + 2 Reduced acceptor (R07412, EC 1.17.99.9). Catalysed by heme a synthase: BARBAKC583_0627.
  GTP => 7,8-Dihydroneopterin 3'-triphosphate. GTP + H2O <=> 7,8-Dihydroneopterin 3'-triphosphate + Formate (R00424, EC 3.5.4.16). Catalysed by GTP cyclohydrolase IA: folE (BARBAKC583_0644).
  4-Methyl-5-(2-phosphooxyethyl)thiazole + 4-Amino-5-hydroxymethyl-2-methylpyrimidine diphosphate => Thiamin monophosphate. 4-Amino-5-hydroxymethyl-2-methylpyrimidine diphosphate + 4-Methyl-5-(2-phosphooxyethyl)thiazole <=> Diphosphate + Thiamin monophosphate (R03223, EC 2.5.1.3). Catalysed by thiamine-phosphate pyrophosphorylase: BARBAKC583_0155, thiE.
  NAD+ => NADP+. ATP + NAD+ <=> ADP + NADP+ (R00104, EC 2.7.1.23). Catalysed by NAD+ kinase: BARBAKC583_0609.
  Dihydrofolate <=> Folate. Dihydrofolate + NAD+ <=> Folate + NADH + H+ (R02235, EC 1.5.1.3). Catalysed by dihydrofolate reductase: folA.
  Folate => Tetrahydrofolate. Tetrahydrofolate + 2 NAD+ <=> Folate + 2 NADH + 2 H+ (R00937, EC 1.5.1.3). Catalysed by dihydrofolate reductase: folA.
  Tetrahydrofolate <=> THF-L-glutamate. ATP + Tetrahydrofolate + L-Glutamate <=> ADP + Orthophosphate + THF-L-glutamate (R00942, EC 6.3.2.17). Catalysed by dihydrofolate synthase / folylpolyglutamate synthase: folC.
  Folate => Tetrahydrofolate. Tetrahydrofolate + 2 NADP+ <=> Folate + 2 NADPH + 2 H+ (R00940, EC 1.5.1.3). Catalysed by dihydrofolate reductase: folA.
  Dihydrofolate <=> Folate. Dihydrofolate + NADP+ <=> Folate + NADPH + H+ (R02236, EC 1.5.1.3). Catalysed by dihydrofolate reductase: folA.
  4-Amino-5-hydroxymethyl-2-methylpyrimidine => 4-Amino-2-methyl-5-(phosphooxymethyl)pyrimidine. ATP + 4-Amino-5-hydroxymethyl-2-methylpyrimidine <=> ADP + 4-Amino-2-methyl-5-(phosphooxymethyl)pyrimidine (R03471, EC 2.7.1.49). Catalysed by hydroxymethylpyrimidine/phosphomethylpyrimidine kinase: thiD.
  Enzyme N6-(dihydrolipoyl)lysine <=> Enzyme N6-(lipoyl)lysine. Enzyme N6-(dihydrolipoyl)lysine + NAD+ <=> Enzyme N6-(lipoyl)lysine + NADH + H+ (R07618, EC 1.8.1.4). Catalysed by dihydrolipoyl dehydrogenase: lpdA1 (BARBAKC583_0027), lpdA2 (BARBAKC583_0537).
  L-Methionine => S-Adenosyl-L-methionine. Orthophosphate + Diphosphate + S-Adenosyl-L-methionine <=> ATP + L-Methionine + H2O (R00177, EC 2.5.1.6). Catalysed by S-adenosylmethionine synthetase: metK (BARBAKC583_1249).
  Nicotinamide => Nicotinate. Nicotinamide + H2O <=> Nicotinate + Ammonia (R01268, EC 3.5.1.19). Catalysed by nicotinamidase/pyrazinamidase: BARBAKC583_0960.
  Nicotinate => Nicotinate D-ribonucleotide. Nicotinate D-ribonucleotide + Diphosphate + ADP + Orthophosphate <=> Nicotinate + 5-Phospho-alpha-D-ribose 1-diphosphate + ATP + H2O + H+ (R01724, EC 6.3.4.21). Catalysed by nicotinate phosphoribosyltransferase: pncB (BARBAKC583_1307).
  L-Cysteine => [Enzyme]-S-sulfanylcysteine. [Enzyme]-cysteine + L-Cysteine <=> [Enzyme]-S-sulfanylcysteine + L-Alanine (R07460, EC 2.8.1.7). Catalysed by cysteine desulfurase: BARBAKC583_0809.
  7,8-Dihydrobiopterin => Tetrahydrobiopterin. Tetrahydrobiopterin + NADP+ <=> 7,8-Dihydrobiopterin + NADPH + H+ (R11765, EC 1.5.1.3). Catalysed by dihydrofolate reductase: folA.
  THF-polyglutamate <=> THF-polyglutamate. ATP + THF-polyglutamate(n) + L-Glutamate <=> ADP + Orthophosphate + THF-polyglutamate(n+1) (R04241, EC 6.3.2.17). Catalysed by dihydrofolate synthase / folylpolyglutamate synthase: folC.

Modules complete in this genome
  Adenine ribonucleotide biosynthesis, IMP => ADP,ATP (M00049)
  Pyrimidine ribonucleotide biosynthesis, UMP => UDP/UTP,CDP/CTP (M00052)
  Glutathione biosynthesis, glutamate => glutathione (M00118)
  Coenzyme A biosynthesis, pantothenate => CoA (M00120)
  Lipoic acid biosynthesis, plants and bacteria, octanoyl-ACP => dihydrolipoyl-E2/H (M00881)
